Protein degradation in Homo sapiens
Subsystem of blankName (saracardoso/Metabolic_Models), a genome-scale metabolic model of Homo sapiens. It holds 35 reactions and 21 genes.

reaction | equation | compartment | EC | gene rule | PMID
MAR05258 | albumin + 608 ATP + 1216 H2O => 608 ADP + 63 alanine + 27 arginine + 17 asparagine + 36 aspartate + 35 cysteine + 62 glutamate + 20 glutamine + 13 glycine + 619 H+ + 16 histidine + 9 isoleucine + 64 leucine + 60 lysine + 7 methionine + 35 phenylalanine + 608 Pi + 24 proline + 28 serine + 29 threonine + 2 tryptophan + 19 tyrosine + 43 valine | cytosol | - | ALB | - Closed in the default model.
MAR05259 | albumin [lysosome] + 608 ATP [lysosome] + 1216 H2O [lysosome] => 608 ADP [lysosome] + 63 alanine [lysosome] + 27 arginine [lysosome] + 17 asparagine [lysosome] + 36 aspartate [lysosome] + 35 cysteine [lysosome] + 62 glutamate [lysosome] + 20 glutamine [lysosome] + 13 glycine [lysosome] + 619 H+ [cytosol] + 16 histidine [lysosome] + 9 isoleucine [lysosome] + 64 leucine [lysosome] + 60 lysine [lysosome] + 7 methionine [lysosome] + 35 phenylalanine [lysosome] + 608 Pi [lysosome] + 24 proline [lysosome] + 28 serine [lysosome] + 29 threonine [lysosome] + 2 tryptophan [lysosome] + 19 tyrosine [lysosome] + 43 valine [lysosome] | several | - | CTSA or CTSG or LGMN or CTSZ or CTSH or CTSC or CTSD or NAPSA or CTSL or CTSV or CTSK or CTSS or CTSB or TPP1 or CTSW or CTSF or CTSE or CTSO | - Closed in the default model.
MAR05260 | antichymotrypsin + 422 ATP + 844 H2O => 422 ADP + 34 alanine + 16 arginine + 19 asparagine + 25 aspartate + 3 cysteine + 29 glutamate + 17 glutamine + 16 glycine + 434 H+ + 9 histidine + 20 isoleucine + 59 leucine + 26 lysine + 14 methionine + 25 phenylalanine + 422 Pi + 16 proline + 30 serine + 29 threonine + 3 tryptophan + 9 tyrosine + 24 valine | cytosol | - | - | - Closed in the default model.
MAR05261 | antichymotrypsin + 422 ATP + 844 H2O => 422 ADP + 34 alanine + 16 arginine + 19 asparagine + 25 aspartate + 3 cysteine + 29 glutamate + 17 glutamine + 16 glycine + 434 H+ + 9 histidine + 20 isoleucine + 59 leucine + 26 lysine + 14 methionine + 25 phenylalanine + 422 Pi + 16 proline + 30 serine + 29 threonine + 3 tryptophan + 9 tyrosine + 24 valine | lysosome | - | CTSA or CTSG or LGMN or CTSZ or CTSH or CTSC or CTSD or NAPSA or CTSL or CTSV or CTSK or CTSS or CTSB or TPP1 or CTSW or CTSF or CTSE or CTSO | - Closed in the default model.
MAR05262 | antitrypsin + 417 ATP + 834 H2O => 417 ADP + 26 alanine + 7 arginine + 19 asparagine + 24 aspartate + 3 cysteine + 32 glutamate + 18 glutamine + 24 glycine + 432 H+ + 13 histidine + 20 isoleucine + 51 leucine + 34 lysine + 10 methionine + 27 phenylalanine + 417 Pi + 19 proline + 25 serine + 30 threonine + 3 tryptophan + 6 tyrosine + 27 valine | cytosol | - | - | - Closed in the default model.
MAR05263 | antitrypsin + 417 ATP + 834 H2O => 417 ADP + 26 alanine + 7 arginine + 19 asparagine + 24 aspartate + 3 cysteine + 32 glutamate + 18 glutamine + 24 glycine + 432 H+ + 13 histidine + 20 isoleucine + 51 leucine + 34 lysine + 10 methionine + 27 phenylalanine + 417 Pi + 19 proline + 25 serine + 30 threonine + 3 tryptophan + 6 tyrosine + 27 valine | lysosome | - | CTSA or CTSG or LGMN or CTSZ or CTSH or CTSC or CTSD or NAPSA or CTSL or CTSV or CTSK or CTSS or CTSB or TPP1 or CTSW or CTSF or CTSE or CTSO | - Closed in the default model.
MAR05264 | apoB100 + 4560 ATP + 9120 H2O => 4560 ADP + 275 alanine + 150 arginine + 247 asparagine + 233 aspartate + 25 cysteine + 298 glutamate + 230 glutamine + 207 glycine + 4584 H+ + 115 histidine + 285 isoleucine + 533 leucine + 357 lysine + 79 methionine + 224 phenylalanine + 4560 Pi + 171 proline + 392 serine + 300 threonine + 37 tryptophan + 151 tyrosine + 252 valine | cytosol | - | - | - Closed in the default model.
MAR05265 | apoB100 + 4560 ATP + 9120 H2O => 4560 ADP + 275 alanine + 150 arginine + 247 asparagine + 233 aspartate + 25 cysteine + 298 glutamate + 230 glutamine + 207 glycine + 4584 H+ + 115 histidine + 285 isoleucine + 533 leucine + 357 lysine + 79 methionine + 224 phenylalanine + 4560 Pi + 171 proline + 392 serine + 300 threonine + 37 tryptophan + 151 tyrosine + 252 valine | lysosome | - | CTSA or CTSG or LGMN or CTSZ or CTSH or CTSC or CTSD or NAPSA or CTSL or CTSV or CTSK or CTSS or CTSB or TPP1 or CTSW or CTSF or CTSE or CTSO | - Closed in the default model.
MAR05266 | apo-[ACP] + 123 ATP + 246 H2O => 123 ADP + 11 alanine + 9 arginine + asparagine + 8 aspartate + 2 cysteine + 5 glutamate + 7 glutamine + 6 glycine + 123 H+ + histidine + 4 isoleucine + 20 leucine + 4 lysine + 5 methionine + 3 phenylalanine + 123 Pi + 9 proline + 8 serine + 6 threonine + 4 tyrosine + 11 valine | cytosol | - | - | - Closed in the default model.
MAR05267 | 86 ATP + 172 H2O + mitoApo-[ACP] => 86 ADP + 3 alanine + arginine + asparagine + 13 aspartate + cysteine + 9 glutamate + 3 glutamine + 3 glycine + 100 H+ + histidine + 8 isoleucine + 10 leucine + 7 lysine + 5 methionine + 3 phenylalanine + 86 Pi + 5 proline + 3 serine + threonine + 4 tyrosine + 6 valine | mitochondria | - | - | - Closed in the default model.
MAR05268 | apoC1 + 82 ATP + 164 H2O => 82 ADP + 5 alanine + 4 arginine + asparagine + 4 aspartate + 8 glutamate + 3 glutamine + 3 glycine + 81 H+ + 4 isoleucine + 12 leucine + 9 lysine + 2 methionine + 4 phenylalanine + 82 Pi + 4 proline + 9 serine + 3 threonine + tryptophan + 7 valine | cytosol | - | - | - Closed in the default model.
MAR05269 | apoC2 + 100 ATP + 200 H2O => 100 ADP + 7 alanine + 2 arginine + asparagine + 4 aspartate + 8 glutamate + 8 glutamine + 5 glycine + 104 H+ + isoleucine + 15 leucine + 6 lysine + 3 methionine + 4 phenylalanine + 100 Pi + 5 proline + 9 serine + 10 threonine + tryptophan + 5 tyrosine + 7 valine | cytosol | - | - | - Closed in the default model.
MAR05270 | apoC3 + 98 ATP + 196 H2O => 98 ADP + 15 alanine + 4 arginine + 7 aspartate + 5 glutamate + 6 glutamine + 3 glycine + 100 H+ + histidine + 11 leucine + 6 lysine + 3 methionine + 4 phenylalanine + 98 Pi + 3 proline + 12 serine + 5 threonine + 3 tryptophan + 2 tyrosine + 9 valine | cytosol | - | - | - Closed in the default model.
MAR05271 | 2673 ATP + fibrinogen + 5346 H2O => 2673 ADP + 134 alanine + 134 arginine + 138 asparagine + 176 aspartate + 48 cysteine + 186 glutamate + 110 glutamine + 262 glycine + 2747 H+ + 62 histidine + 104 isoleucine + 166 leucine + 154 lysine + 48 methionine + 98 phenylalanine + 2673 Pi + 114 proline + 278 serine + 182 threonine + 60 tryptophan + 98 tyrosine + 122 valine | cytosol | - | - | - Closed in the default model.
MAR05272 | 2673 ATP + fibrinogen + 5346 H2O => 2673 ADP + 134 alanine + 134 arginine + 138 asparagine + 176 aspartate + 48 cysteine + 186 glutamate + 110 glutamine + 262 glycine + 2747 H+ + 62 histidine + 104 isoleucine + 166 leucine + 154 lysine + 48 methionine + 98 phenylalanine + 2673 Pi + 114 proline + 278 serine + 182 threonine + 60 tryptophan + 98 tyrosine + 122 valine | lysosome | - | CTSA or CTSG or LGMN or CTSZ or CTSH or CTSC or CTSD or NAPSA or CTSL or CTSV or CTSK or CTSS or CTSB or TPP1 or CTSW or CTSF or CTSE or CTSO | - Closed in the default model.
MAR05273 | 405 ATP + 810 H2O + haptoglobin => 405 ADP + 30 alanine + 9 arginine + 21 asparagine + 25 aspartate + 12 cysteine + 25 glutamate + 17 glutamine + 31 glycine + 411 H+ + 13 histidine + 18 isoleucine + 31 leucine + 35 lysine + 5 methionine + 8 phenylalanine + 405 Pi + 21 proline + 18 serine + 22 threonine + 8 tryptophan + 21 tyrosine + 36 valine | cytosol | - | - | - Closed in the default model.
MAR05274 | 405 ATP + 810 H2O + haptoglobin => 405 ADP + 30 alanine + 9 arginine + 21 asparagine + 25 aspartate + 12 cysteine + 25 glutamate + 17 glutamine + 31 glycine + 411 H+ + 13 histidine + 18 isoleucine + 31 leucine + 35 lysine + 5 methionine + 8 phenylalanine + 405 Pi + 21 proline + 18 serine + 22 threonine + 8 tryptophan + 21 tyrosine + 36 valine | lysosome | - | CTSA or CTSG or LGMN or CTSZ or CTSH or CTSC or CTSD or NAPSA or CTSL or CTSV or CTSK or CTSS or CTSB or TPP1 or CTSW or CTSF or CTSE or CTSO | - Closed in the default model.
MAR05275 | 809 ATP + 1618 H2O + plasminogen => 809 ADP + 37 alanine + 42 arginine + 40 asparagine + 36 aspartate + 48 cysteine + 56 glutamate + 31 glutamine + 62 glycine + 810 H+ + 24 histidine + 22 isoleucine + 48 leucine + 49 lysine + 11 methionine + 21 phenylalanine + 809 Pi + 69 proline + 56 serine + 61 threonine + 19 tryptophan + 30 tyrosine + 48 valine | cytosol | - | - | - Closed in the default model.
MAR05276 | 809 ATP + 1618 H2O + plasminogen => 809 ADP + 37 alanine + 42 arginine + 40 asparagine + 36 aspartate + 48 cysteine + 56 glutamate + 31 glutamine + 62 glycine + 810 H+ + 24 histidine + 22 isoleucine + 48 leucine + 49 lysine + 11 methionine + 21 phenylalanine + 809 Pi + 69 proline + 56 serine + 61 threonine + 19 tryptophan + 30 tyrosine + 48 valine | lysosome | - | CTSA or CTSG or LGMN or CTSZ or CTSH or CTSC or CTSD or NAPSA or CTSL or CTSV or CTSK or CTSS or CTSB or TPP1 or CTSW or CTSF or CTSE or CTSO | - Closed in the default model.
MAR05277 | 621 ATP + 1242 H2O + prothrombin => 621 ADP + 42 alanine + 44 arginine + 25 asparagine + 35 aspartate + 26 cysteine + 51 glutamate + 26 glutamine + 49 glycine + 634 H+ + 13 histidine + 22 isoleucine + 51 leucine + 29 lysine + 9 methionine + 21 phenylalanine + 621 Pi + 33 proline + 38 serine + 36 threonine + 14 tryptophan + 21 tyrosine + 37 valine | cytosol | - | - | - Closed in the default model.
MAR05278 | 621 ATP + 1242 H2O + prothrombin => 621 ADP + 42 alanine + 44 arginine + 25 asparagine + 35 aspartate + 26 cysteine + 51 glutamate + 26 glutamine + 49 glycine + 634 H+ + 13 histidine + 22 isoleucine + 51 leucine + 29 lysine + 9 methionine + 21 phenylalanine + 621 Pi + 33 proline + 38 serine + 36 threonine + 14 tryptophan + 21 tyrosine + 37 valine | lysosome | - | CTSA or CTSG or LGMN or CTSZ or CTSH or CTSC or CTSD or NAPSA or CTSL or CTSV or CTSK or CTSS or CTSB or TPP1 or CTSW or CTSF or CTSE or CTSO | - Closed in the default model.
MAR05279 | MAM00186c + 697 ATP + 1394 H2O => 697 ADP + 61 alanine + 27 arginine + 34 asparagine + 45 aspartate + 40 cysteine + 42 glutamate + 17 glutamine + 52 glycine + 699 H+ + 19 histidine + 15 isoleucine + 65 leucine + 58 lysine + 10 methionine + 28 phenylalanine + 697 Pi + 32 proline + 41 serine + 30 threonine + 8 tryptophan + 26 tyrosine + 48 valine | cytosol | - | - | - Closed in the default model.
MAR05280 | MAM00186l + 697 ATP + 1394 H2O => 697 ADP + 61 alanine + 27 arginine + 34 asparagine + 45 aspartate + 40 cysteine + 42 glutamate + 17 glutamine + 52 glycine + 699 H+ + 19 histidine + 15 isoleucine + 65 leucine + 58 lysine + 10 methionine + 28 phenylalanine + 697 Pi + 32 proline + 41 serine + 30 threonine + 8 tryptophan + 26 tyrosine + 48 valine | lysosome | - | CTSA or CTSG or LGMN or CTSZ or CTSH or CTSC or CTSD or NAPSA or CTSL or CTSV or CTSK or CTSS or CTSB or TPP1 or CTSW or CTSF or CTSE or CTSO | - Closed in the default model.
MAR05281 | apoE + 316 ATP + 632 H2O => 316 ADP + 39 alanine + 34 arginine + asparagine + 11 aspartate + 2 cysteine + 40 glutamate + 32 glutamine + 18 glycine + 320 H+ + 2 histidine + 2 isoleucine + 41 leucine + 13 lysine + 8 methionine + 4 phenylalanine + 316 Pi + 8 proline + 14 serine + 12 threonine + 8 tryptophan + 4 tyrosine + 24 valine | cytosol | - | - | - Closed in the default model.
MAR05282 | apoE + 316 ATP + 632 H2O => 316 ADP + 39 alanine + 34 arginine + asparagine + 11 aspartate + 2 cysteine + 40 glutamate + 32 glutamine + 18 glycine + 320 H+ + 2 histidine + 2 isoleucine + 41 leucine + 13 lysine + 8 methionine + 4 phenylalanine + 316 Pi + 8 proline + 14 serine + 12 threonine + 8 tryptophan + 4 tyrosine + 24 valine | lysosome | - | CTSA or CTSG or LGMN or CTSZ or CTSH or CTSC or CTSD or NAPSA or CTSL or CTSV or CTSK or CTSS or CTSB or TPP1 or CTSW or CTSF or CTSE or CTSO | - Closed in the default model.
MAR05283 | apoA1 + 266 ATP + 532 H2O => 266 ADP + 23 alanine + 17 arginine + 5 asparagine + 16 aspartate + 30 glutamate + 19 glutamine + 11 glycine + 273 H+ + 6 histidine + 41 leucine + 22 lysine + 4 methionine + 8 phenylalanine + 266 Pi + 10 proline + 16 serine + 12 threonine + 5 tryptophan + 7 tyrosine + 15 valine | cytosol | - | - | - Closed in the default model.
MAR05284 | apoA1 + 266 ATP + 532 H2O => 266 ADP + 23 alanine + 17 arginine + 5 asparagine + 16 aspartate + 30 glutamate + 19 glutamine + 11 glycine + 273 H+ + 6 histidine + 41 leucine + 22 lysine + 4 methionine + 8 phenylalanine + 266 Pi + 10 proline + 16 serine + 12 threonine + 5 tryptophan + 7 tyrosine + 15 valine | lysosome | - | CTSA or CTSG or LGMN or CTSZ or CTSH or CTSC or CTSD or NAPSA or CTSL or CTSV or CTSK or CTSS or CTSB or TPP1 or CTSW or CTSF or CTSE or CTSO | - Closed in the default model.
MAR05285 | 284 ATP + 568 H2O + STAR => 284 ADP + 21 alanine + 20 arginine + 11 asparagine + 10 aspartate + 5 cysteine + 22 glutamate + 17 glutamine + 21 glycine + 277 H+ + 6 histidine + 10 isoleucine + 31 leucine + 19 lysine + 12 methionine + 6 phenylalanine + 284 Pi + 12 proline + 20 serine + 12 threonine + 5 tryptophan + 4 tyrosine + 21 valine | lysosome | - | CTSA or CTSG or LGMN or CTSZ or CTSH or CTSC or CTSD or NAPSA or CTSL or CTSV or CTSK or CTSS or CTSB or TPP1 or CTSW or CTSF or CTSE or CTSO | - Closed in the default model.
MAR05286 | 192 ATP + GM2A + 384 H2O => 192 ADP + 10 alanine + 4 arginine + 3 asparagine + 9 aspartate + 8 cysteine + 11 glutamate + 4 glutamine + 13 glycine + 197 H+ + 3 histidine + 12 isoleucine + 28 leucine + 11 lysine + 4 methionine + 5 phenylalanine + 192 Pi + 19 proline + 20 serine + 10 threonine + 3 tryptophan + 4 tyrosine + 12 valine | lysosome | - | CTSA or CTSG or LGMN or CTSZ or CTSH or CTSC or CTSD or NAPSA or CTSL or CTSV or CTSK or CTSS or CTSB or TPP1 or CTSW or CTSF or CTSE or CTSO | - Closed in the default model.
MAR05287 | apocytochrome-C + 324 ATP + 648 H2O => 324 ADP + 38 alanine + 23 arginine + 5 asparagine + 14 aspartate + 6 cysteine + 15 glutamate + 7 glutamine + 28 glycine + 316 H+ + 10 histidine + 6 isoleucine + 37 leucine + 14 lysine + 14 methionine + 10 phenylalanine + 324 Pi + 26 proline + 25 serine + 10 threonine + 3 tryptophan + 14 tyrosine + 20 valine | lysosome | - | CTSA or CTSG or LGMN or CTSZ or CTSH or CTSC or CTSD or NAPSA or CTSL or CTSV or CTSK or CTSS or CTSB or TPP1 or CTSW or CTSF or CTSE or CTSO | - Closed in the default model.
MAR05288 | 349 ATP + glycogenin + 698 H2O => 349 ADP + 22 alanine + 12 arginine + 12 asparagine + 26 aspartate + 6 cysteine + 15 glutamate + 14 glutamine + 18 glycine + 360 H+ + 9 histidine + 12 isoleucine + 39 leucine + 18 lysine + 8 methionine + 20 phenylalanine + 349 Pi + 15 proline + 31 serine + 25 threonine + 7 tryptophan + 13 tyrosine + 28 valine | cytosol | 4.2.1.134 | HACD1 or HACD2 | 10395894, 10721716, 15489334, 8602861, 8661012 Closed in the default model.
MAR05290 | apoB48 + 4562 ATP + 9124 H2O => 4562 ADP + 276 alanine + 150 arginine + 245 asparagine + 234 aspartate + 24 cysteine + 297 glutamate + 231 glutamine + 207 glycine + 4587 H+ + 114 histidine + 287 isoleucine + 536 leucine + 356 lysine + 79 methionine + 224 phenylalanine + 4562 Pi + 171 proline + 393 serine + 299 threonine + 37 tryptophan + 153 tyrosine + 250 valine | lysosome | - | CTSA or CTSG or LGMN or CTSZ or CTSH or CTSC or CTSD or NAPSA or CTSL or CTSV or CTSK or CTSS or CTSB or TPP1 or CTSW or CTSF or CTSE or CTSO | - Closed in the default model.
MAR05291 | 474 ATP + 948 H2O + LPL => 474 ADP + 34 alanine + 22 arginine + 20 asparagine + 22 aspartate + 10 cysteine + 31 glutamate + 13 glutamine + 32 glycine + 470 H+ + 16 histidine + 25 isoleucine + 38 leucine + 35 lysine + 7 methionine + 21 phenylalanine + 474 Pi + 20 proline + 43 serine + 25 threonine + 9 tryptophan + 17 tyrosine + 35 valine | lysosome | - | - | - Closed in the default model.
MAR09817 | 104 ATP + 208 H2O + thioredoxin => 104 ADP + 8 alanine + 3 asparagine + 7 aspartate + 5 cysteine + 10 glutamate + 5 glutamine + 5 glycine + 109 H+ + histidine + 4 isoleucine + 6 leucine + 12 lysine + 3 methionine + 9 phenylalanine + 104 Pi + 3 proline + 7 serine + 4 threonine + tryptophan + tyrosine + 11 valine | cytosol | - | - | - Closed in the default model.
MAR09818 | 165 ATP + 330 H2O + mitothioredoxin => 165 ADP + 11 alanine + 9 arginine + 4 asparagine + 12 aspartate + 3 cysteine + 6 glutamate + 10 glutamine + 10 glycine + 163 H+ + 3 histidine + 9 isoleucine + 15 leucine + 11 lysine + 4 methionine + 6 phenylalanine + 165 Pi + 12 proline + 8 serine + 12 threonine + 2 tryptophan + 2 tyrosine + 17 valine | cytosol | - | - | - Closed in the default model.

Genes: ALB, CTSA, CTSG, LGMN, CTSZ, CTSH, CTSC, CTSD, NAPSA, CTSL, CTSV, CTSK, CTSS, CTSB, TPP1, CTSW, CTSF, CTSE, CTSO, HACD1, HACD2